One subsystem of AGORA2 Helicobacter pylori HP260AFii, a genome-scale metabolic model of Helicobacter pylori HP260AFii, version 2.01: 4 reactions and 1 gene.
Reactions are grouped by the subsystem they have in other AGORA2 strains.

1. GD1b synthase
   CMP-N-acetyl-beta-neuraminate(2-) + ganglioside GM1 <=> CMP + GD1b + proton  (cytoplasm)
   Genes: HMPREF1449_RS05750

2. GD2 synthase
   N-Acetyl-D-galactosaminyl-1,4-beta-N-acetylneuraminyl-2,3-alpha-D- galactosyl-1,4-beta-D-glucosylceramide + CMP-N-acetyl-beta-neuraminate(2-) <=> CMP + GD2 + proton  (cytoplasm)
   Genes: HMPREF1449_RS05750

3. GQ1 synthase
   CMP-N-acetyl-beta-neuraminate(2-) + GT1a <=> CMP + GQ1 + proton  (cytoplasm)
   Genes: HMPREF1449_RS05750

4. GT1b synthase
   CMP-N-acetyl-beta-neuraminate(2-) + N-acetylneuraminosyl-D-galactosyl-N-acetyl-D-galactosaminyl-(N-acetylneuraminosyl)-D-galactosyl-D-glucosylceramide dianion <=> CMP + GT1b + proton  (cytoplasm)
   Genes: HMPREF1449_RS05750

Subsystem: O-glycan degradation